Pyruvate metabolism in Lactobacillus jensenii
Subsystem of Lactobacillus jensenii 115-3-CHN (Tjmoutinho/Lactobacillus), a genome-scale metabolic model of Lactobacillus jensenii. It holds 8 reactions and 8 genes.
The model file names no subsystems; reactions are grouped by the subsystem or pathway that their identifiers have in BiGG, VMH, KEGG or MetaCyc, so a group may be only a fragment of its pathway.

1. (R)-Lactate:ferricytochrome-c 2-oxidoreductase (rxn00146_c), EC 1.1.2.4
   2 Cytochrome c3+ + D-Lactate ⇌ Pyruvate + 2 H+ + 2 Cytochrome c2+  (cytosol)
   Genes: 575605_._3_._peg_._1094 or 575605_._3_._peg_._443

2. Pyruvate:oxygen 2-oxidoreductase (phosphorylating) (rxn00152_c), EC 1.2.3.3
   O2 + Phosphate + Pyruvate + H+ → CO2 + H2O2 + Acetylphosphate  (cytosol)
   Genes: 575605_._3_._peg_._1135

3. diphosphate:acetate phosphotransferase (rxn00230_c), EC 2.7.2.12
   PPi + Acetate ⇌ Phosphate + Acetylphosphate  (cytosol)
   Genes: 575605_._3_._peg_._1289

4. ATP:pyruvate,water phosphotransferase (rxn00147_c), EC 2.7.9.2
   H2O + ATP + Pyruvate → Phosphate + AMP + Phosphoenolpyruvate + 3 H+  (cytosol)
   Genes: 575605_._3_._peg_._1316

5. (R)-Lactate:NAD+ oxidoreductase (rxn00500_c), EC 1.1.1.28
   NAD + D-Lactate ⇌ NADH + Pyruvate + H+  (cytosol)
   Genes: (575605_._3_._peg_._1094 or 575605_._3_._peg_._443) or (575605_._3_._peg_._1094 or 575605_._3_._peg_._443)

6. (S)-Lactate:ferricytochrome-c 2-oxidoreductase (rxn00145_c), EC 1.1.2.3
   2 Cytochrome c3+ + L-Lactate ⇌ Pyruvate + 2 H+ + 2 Cytochrome c2+  (cytosol)
   Genes: 575605_._3_._peg_._203

7. oxaloacetate carboxy-lyase (pyruvate-forming) (rxn00162_c), EC 1.1.1.38, 1.1.1.40, 4.1.1.112
   Oxaloacetate + H+ → CO2 + Pyruvate  (cytosol)
   Genes: 575605_._3_._peg_._150

8. (S)-malate:NAD+ oxidoreductase (decarboxylating) (rxn00159_c), EC 1.1.1.38, 1.1.1.39
   NAD + L-Malate → NADH + CO2 + Pyruvate  (cytosol)
   Genes: 575605_._3_._peg_._1161

Genes: 575605_._3_._peg_._1135, 575605_._3_._peg_._1094, 575605_._3_._peg_._443, 575605_._3_._peg_._1316, 575605_._3_._peg_._150, 575605_._3_._peg_._203, 575605_._3_._peg_._1161, 575605_._3_._peg_._1289